One subsystem of Lactobacillus reuteri strain KLR2008 (Tjmoutinho/Lactobacillus), a genome-scale metabolic model of Limosilactobacillus reuteri: 3 reactions and 3 genes.
The model file names no subsystems; reactions are grouped by the subsystem or pathway that their identifiers have in BiGG, VMH, KEGG or MetaCyc, so a group may be only a fragment of its pathway.

1. 6-Amino-2-oxohexanoate cyclation
   2-Oxo-6-aminocaproate -> H2O + H+ + delta1-Piperideine-2-carboxylate  (cytosol)

2. D-2,6-Diaminohexanoic acid 5,6-aminomutase, EC 5.4.3.4
   D-Lysine <-> 2,5-Diaminohexanoate  (cytosol)
   Genes: 1598_._305_._peg_._606

3. N2-(D-1-carboxylethyl)-L-lysine:NADP+ oxidoreductase (L-lysine-forming), EC 1.5.1.16
   H2O + NADP + Lysopine <-> NADPH + Pyruvate + L-Lysine + H+  (cytosol)
   Genes: 1598_._305_._peg_._1699 or 1598_._305_._peg_._311

Subsystem: Lysine degradation